A KEGG organism pathway
Organism: Rhodobacteraceae bacterium SC52 (Prokaryotes > Bacteria > Alphaproteobacteria > unclassified Paracoccaceae)
Genes are placed on KEGG's reference pathway by orthology. The organism may not use every step.
Only part of this genome's gene assignments is listed here. (part 1 of 3)

Reaction sequence 1:
1) Pyruvate <=> (S)-2-Acetolactate. (S)-2-Acetolactate + CO2 <=> 2 Pyruvate (R00226, EC 2.2.1.6). Catalysed by acetolactate synthase I/II/III large subunit: G5B39_06295, G5B39_08895, G5B39_14715; acetolactate synthase I/III small subunit: ilvN (G5B39_08885).
2) (S)-2-Acetolactate <=> 3-Hydroxy-3-methyl-2-oxobutanoic acid (R05071, EC 1.1.1.86). Catalysed by ketol-acid reductoisomerase: ilvC (G5B39_10995).
3) 3-Hydroxy-3-methyl-2-oxobutanoic acid <=> (R)-2,3-Dihydroxy-3-methylbutanoate. (R)-2,3-Dihydroxy-3-methylbutanoate + NADP+ <=> 3-Hydroxy-3-methyl-2-oxobutanoic acid + NADPH + H+ (R04440, EC 1.1.1.86). Catalysed by ketol-acid reductoisomerase: ilvC.
  Alternative to steps 2-3: (S)-2-Acetolactate => (R)-2,3-Dihydroxy-3-methylbutanoate. (R)-2,3-Dihydroxy-3-methylbutanoate + NADP+ <=> (S)-2-Acetolactate + NADPH + H+ (R04439, EC 1.1.1.86). Catalysed by ketol-acid reductoisomerase: ilvC.
4) (R)-2,3-Dihydroxy-3-methylbutanoate <=> 3-Methyl-2-oxobutanoic acid. (R)-2,3-Dihydroxy-3-methylbutanoate <=> 3-Methyl-2-oxobutanoic acid + H2O (R04441, EC 4.2.1.9). Catalysed by dihydroxy-acid dehydratase: ilvD (G5B39_02415).
5) 3-Methyl-2-oxobutanoic acid <=> L-Valine. L-Valine + 2-Oxoglutarate <=> 3-Methyl-2-oxobutanoic acid + L-Glutamate (R01214, EC 2.6.1.42). Catalysed by branched-chain amino acid aminotransferase: G5B39_02705.
6) New starting compound: 2-Oxobutanoate <=> (S)-2-Aceto-2-hydroxybutanoate. Pyruvate + 2-Oxobutanoate <=> (S)-2-Aceto-2-hydroxybutanoate + CO2 (R08648, EC 2.2.1.6). Catalysed by acetolactate synthase I/II/III large subunit: G5B39_06295, G5B39_08895, G5B39_14715; acetolactate synthase I/III small subunit: ilvN.
7) (S)-2-Aceto-2-hydroxybutanoate <=> (R)-3-Hydroxy-3-methyl-2-oxopentanoate (R05069, EC 1.1.1.86). Catalysed by ketol-acid reductoisomerase: ilvC.
8) (R)-3-Hydroxy-3-methyl-2-oxopentanoate <=> (R)-2,3-Dihydroxy-3-methylpentanoate. (R)-2,3-Dihydroxy-3-methylpentanoate + NADP+ <=> (R)-3-Hydroxy-3-methyl-2-oxopentanoate + NADPH + H+ (R05068, EC 1.1.1.86). Catalysed by ketol-acid reductoisomerase: ilvC.
9) (R)-2,3-Dihydroxy-3-methylpentanoate <=> (S)-3-Methyl-2-oxopentanoic acid. (R)-2,3-Dihydroxy-3-methylpentanoate <=> (S)-3-Methyl-2-oxopentanoic acid + H2O (R05070, EC 4.2.1.9). Catalysed by dihydroxy-acid dehydratase: ilvD.
10) (S)-3-Methyl-2-oxopentanoic acid <=> L-Isoleucine. L-Isoleucine + 2-Oxoglutarate <=> (S)-3-Methyl-2-oxopentanoic acid + L-Glutamate (R02199, EC 2.6.1.42). Catalysed by branched-chain amino acid aminotransferase: G5B39_02705.

Reaction sequence 2:
1) D-Glyceraldehyde 3-phosphate + Pyruvate <=> 1-Deoxy-D-xylulose 5-phosphate. Pyruvate + D-Glyceraldehyde 3-phosphate <=> 1-Deoxy-D-xylulose 5-phosphate + CO2 (R05636, EC 2.2.1.7). Catalysed by 1-deoxy-D-xylulose-5-phosphate synthase: dxs (G5B39_02675), dxs (G5B39_11835).
2) 1-Deoxy-D-xylulose 5-phosphate <=> 2-C-Methyl-D-erythritol 4-phosphate. 2-C-Methyl-D-erythritol 4-phosphate + NADP+ <=> 1-Deoxy-D-xylulose 5-phosphate + NADPH + H+ (R05688, EC 1.1.1.267). Catalysed by 1-deoxy-D-xylulose-5-phosphate reductoisomerase: G5B39_06195.
3) 2-C-Methyl-D-erythritol 4-phosphate <=> 4-(Cytidine 5'-diphospho)-2-C-methyl-D-erythritol. 2-C-Methyl-D-erythritol 4-phosphate + CTP <=> 4-(Cytidine 5'-diphospho)-2-C-methyl-D-erythritol + Diphosphate (R05633, EC 2.7.7.60). Catalysed by 2-C-methyl-D-erythritol 4-phosphate cytidylyltransferase / 2-C-methyl-D-erythritol 2,4-cyclodiphosphate synthase: G5B39_10750.
4) 4-(Cytidine 5'-diphospho)-2-C-methyl-D-erythritol <=> 2-Phospho-4-(cytidine 5'-diphospho)-2-C-methyl-D-erythritol. 4-(Cytidine 5'-diphospho)-2-C-methyl-D-erythritol + ATP <=> 2-Phospho-4-(cytidine 5'-diphospho)-2-C-methyl-D-erythritol + ADP (R05634, EC 2.7.1.148). Catalysed by 4-diphosphocytidyl-2-C-methyl-D-erythritol kinase: G5B39_06860.
5) 2-Phospho-4-(cytidine 5'-diphospho)-2-C-methyl-D-erythritol <=> 2-C-Methyl-D-erythritol 2,4-cyclodiphosphate. 2-Phospho-4-(cytidine 5'-diphospho)-2-C-methyl-D-erythritol <=> 2-C-Methyl-D-erythritol 2,4-cyclodiphosphate + CMP (R05637, EC 4.6.1.12). Catalysed by 2-C-methyl-D-erythritol 4-phosphate cytidylyltransferase / 2-C-methyl-D-erythritol 2,4-cyclodiphosphate synthase: G5B39_10750.
6) 2-C-Methyl-D-erythritol 2,4-cyclodiphosphate <=> 1-Hydroxy-2-methyl-2-butenyl 4-diphosphate. 2-C-Methyl-D-erythritol 2,4-cyclodiphosphate + 2 Reduced ferredoxin <=> 1-Hydroxy-2-methyl-2-butenyl 4-diphosphate + H2O + 2 Oxidized ferredoxin (R08689, EC 1.17.7.1). Catalysed by (E)-4-hydroxy-3-methylbut-2-enyl-diphosphate synthase: ispG (G5B39_09050). Alternatively: 1-Hydroxy-2-methyl-2-butenyl 4-diphosphate + H2O + Oxidized flavodoxin <=> 2-C-Methyl-D-erythritol 2,4-cyclodiphosphate + Reduced flavodoxin (R10859, EC 1.17.7.3). Catalysed by (E)-4-hydroxy-3-methylbut-2-enyl-diphosphate synthase: ispG.
7) 1-Hydroxy-2-methyl-2-butenyl 4-diphosphate <=> Isopentenyl diphosphate. 1-Hydroxy-2-methyl-2-butenyl 4-diphosphate + 2 Reduced ferredoxin + 2 H+ <=> Isopentenyl diphosphate + 2 Oxidized ferredoxin + H2O (R05884, EC 1.17.7.4). Catalysed by 4-hydroxy-3-methylbut-2-en-1-yl diphosphate reductase: ispH (G5B39_01070).
8) Isopentenyl diphosphate <=> Dimethylallyl diphosphate (R01123, EC 5.3.3.2). Catalysed by isopentenyl-diphosphate Delta-isomerase: idi (G5B39_02770).

Reaction sequence 3:
1) Phosphoenolpyruvate + D-Erythrose 4-phosphate <=> 2-Dehydro-3-deoxy-D-arabino-heptonate 7-phosphate. Phosphoenolpyruvate + D-Erythrose 4-phosphate + H2O <=> 2-Dehydro-3-deoxy-D-arabino-heptonate 7-phosphate + Orthophosphate (R01826, EC 2.5.1.54). Catalysed by 3-deoxy-7-phosphoheptulonate synthase: G5B39_11985.
2) 2-Dehydro-3-deoxy-D-arabino-heptonate 7-phosphate <=> 3-Dehydroquinate. 2-Dehydro-3-deoxy-D-arabino-heptonate 7-phosphate <=> 3-Dehydroquinate + Orthophosphate (R03083, EC 4.2.3.4). Catalysed by 3-dehydroquinate synthase: G5B39_09155.
3) 3-Dehydroquinate <=> 3-Dehydroshikimate. 3-Dehydroquinate <=> 3-Dehydroshikimate + H2O (R03084, EC 4.2.1.10). Catalysed by 3-dehydroquinate dehydratase II: aroQ (G5B39_07520).
4) 3-Dehydroshikimate <=> Shikimate. Shikimate + NADP+ <=> 3-Dehydroshikimate + NADPH + H+ (R02413, EC 1.1.1.25). Catalysed by shikimate dehydrogenase: G5B39_02940.
5) Shikimate <=> Shikimate 3-phosphate. ATP + Shikimate <=> ADP + Shikimate 3-phosphate (R02412, EC 2.7.1.71). Catalysed by shikimate kinase: G5B39_09150.
6) Shikimate 3-phosphate <=> 5-O-(1-Carboxyvinyl)-3-phosphoshikimate. Phosphoenolpyruvate + Shikimate 3-phosphate <=> Orthophosphate + 5-O-(1-Carboxyvinyl)-3-phosphoshikimate (R03460, EC 2.5.1.19). Catalysed by 3-phosphoshikimate 1-carboxyvinyltransferase: aroA (G5B39_05985).
7) 5-O-(1-Carboxyvinyl)-3-phosphoshikimate <=> Chorismate. 5-O-(1-Carboxyvinyl)-3-phosphoshikimate <=> Chorismate + Orthophosphate (R01714, EC 4.2.3.5). Catalysed by chorismate synthase: aroC (G5B39_05600).

Reaction sequence 4 (genes listed for only part of it):
1) Geranylgeranyl diphosphate <=> Prephytoene diphosphate. 2 Geranylgeranyl diphosphate <=> Diphosphate + Prephytoene diphosphate (R02065, EC 2.5.1.32). Catalysed by 15-cis-phytoene synthase: G5B39_05685, G5B39_11915.
2) Prephytoene diphosphate <=> 15-cis-Phytoene. Prephytoene diphosphate <=> Diphosphate + 15-cis-Phytoene (R04218, EC 2.5.1.32). Catalysed by 15-cis-phytoene synthase: G5B39_05685, G5B39_11915.
3) 15-cis-Phytoene <=> 15,9'-dicis-Phytofluene. Reaction R09653.
4) 15,9'-dicis-Phytofluene <=> 9,15,9'-tricis-zeta-Carotene. Reaction R09654.
5) 9,15,9'-tricis-zeta-Carotene <=> 9,9'-dicis-zeta-Carotene. Reaction R09655.
6) 9,9'-dicis-zeta-Carotene <=> 7,9,9'-tricis-Neurosporene. Reaction R09656.
7) 7,9,9'-tricis-Neurosporene <=> 7,9,7',9'-tetracis-Lycopene. Reaction R09658.
8) 7,9,7',9'-tetracis-Lycopene <=> Lycopene. Reaction R07512.
9) From the product of step 2: 15-cis-Phytoene <=> all-trans-Phytofluene. 15-cis-Phytoene + Acceptor <=> all-trans-Phytofluene + Reduced acceptor (R09692, EC 1.3.99.28, 1.3.99.29, 1.3.99.31). Catalysed by phytoene desaturase: G5B39_11920.
10) all-trans-Phytofluene <=> all-trans-zeta-Carotene. all-trans-Phytofluene + Acceptor <=> all-trans-zeta-Carotene + Reduced acceptor (R04787, EC 1.3.99.28, 1.3.99.29, 1.3.99.31). Catalysed by phytoene desaturase: G5B39_11920.
11) all-trans-zeta-Carotene <=> all-trans-Neurosporene. all-trans-zeta-Carotene + Reduced acceptor + Oxygen <=> all-trans-Neurosporene + 2 H2O + Acceptor (R04798, EC 1.3.99.26, 1.3.99.28, 1.3.99.31). Catalysed by phytoene desaturase: G5B39_11920.
12) all-trans-Neurosporene <=> Lycopene. all-trans-Neurosporene + Reduced acceptor + Oxygen <=> Lycopene + Acceptor + 2 H2O (R04800, EC 1.3.99.26, 1.3.99.31). Catalysed by phytoene desaturase: G5B39_11920.

Reaction sequence 5:
1) Lycopene <=> 1-Hydroxy-1,2-dihydrolycopene. Lycopene + H2O <=> 1-Hydroxy-1,2-dihydrolycopene (R07519, EC 4.2.1.131). Catalysed by carotenoid 1,2-hydratase: G5B39_11905.
2) 1-Hydroxy-1,2-dihydrolycopene <=> 3,4-Dehydrorhodopin. 1-Hydroxy-1,2-dihydrolycopene + Acceptor <=> 3,4-Dehydrorhodopin + Reduced acceptor (R07520, EC 1.3.99.27). Catalysed by 1-hydroxycarotenoid 3,4-desaturase: crtI (G5B39_11900).
3) 3,4-Dehydrorhodopin <=> Anhydrorhodovibrin. 3,4-Dehydrorhodopin + S-Adenosyl-L-methionine <=> Anhydrorhodovibrin + S-Adenosyl-L-homocysteine (R07521, EC 2.1.1.210). Catalysed by demethylspheroidene O-methyltransferase: G5B39_11890.
4) Anhydrorhodovibrin <=> Rhodovibrin. Anhydrorhodovibrin + H2O <=> Rhodovibrin (R07522, EC 4.2.1.131). Catalysed by carotenoid 1,2-hydratase: G5B39_11905.
5) Rhodovibrin <=> Hydroxyspirilloxanthin (R07523, EC 1.3.99.27). Catalysed by 1-hydroxycarotenoid 3,4-desaturase: crtI.
6) Hydroxyspirilloxanthin <=> Spirilloxanthin. Hydroxyspirilloxanthin + S-Adenosyl-L-methionine <=> Spirilloxanthin + S-Adenosyl-L-homocysteine (R07524, EC 2.1.1.210). Catalysed by demethylspheroidene O-methyltransferase: G5B39_11890.

Reaction sequence 6:
1) 3-Methyl-2-oxobutanoic acid + Acetyl-CoA <=> alpha-Isopropylmalate. alpha-Isopropylmalate + CoA <=> Acetyl-CoA + 3-Methyl-2-oxobutanoic acid + H2O (R01213, EC 2.3.3.13). Catalysed by 2-isopropylmalate synthase: G5B39_05680, G5B39_11465.
2) alpha-Isopropylmalate <=> (2R,3S)-3-Isopropylmalate. alpha-Isopropylmalate <=> 2-Isopropylmaleate + H2O (R03968, EC 4.2.1.33). Catalysed by 3-isopropylmalate/(R)-2-methylmalate dehydratase large subunit: leuC (G5B39_02650); 3-isopropylmalate/(R)-2-methylmalate dehydratase small subunit: leuD (G5B39_02460). Then: (2R,3S)-3-Isopropylmalate <=> 2-Isopropylmaleate + H2O (R04001, EC 4.2.1.33). Catalysed by 3-isopropylmalate/(R)-2-methylmalate dehydratase large subunit: leuC; 3-isopropylmalate/(R)-2-methylmalate dehydratase small subunit: leuD.
3) (2R,3S)-3-Isopropylmalate => 4-Methyl-2-oxopentanoate. (2R,3S)-3-Isopropylmalate + NAD+ <=> (2S)-2-Isopropyl-3-oxosuccinate + NADH + H+ (R04426, EC 1.1.1.85). Catalysed by 3-isopropylmalate dehydrogenase: leuB (G5B39_02470). Then: 4-Methyl-2-oxopentanoate + CO2 <=> (2S)-2-Isopropyl-3-oxosuccinate (R01652). Non-enzymatic.

Reaction sequence 7:
1) D-Glucose 1-phosphate <=> dTDP-glucose. dTTP + D-Glucose 1-phosphate <=> Diphosphate + dTDP-glucose (R02328, EC 2.7.7.24). Catalysed by glucose-1-phosphate thymidylyltransferase: rfbA (G5B39_04100).
2) dTDP-glucose <=> dTDP-4-oxo-6-deoxy-D-glucose. dTDP-glucose <=> dTDP-4-oxo-6-deoxy-D-glucose + H2O (R06513, EC 4.2.1.46). Catalysed by dTDP-glucose 4,6-dehydratase: rfbB (G5B39_04110).
3) dTDP-4-oxo-6-deoxy-D-glucose <=> dTDP-4-dehydro-beta-L-rhamnose (R06514, EC 5.1.3.13). Catalysed by dTDP-4-dehydrorhamnose 3,5-epimerase: rfbC (G5B39_04115), G5B39_16615.
4) dTDP-4-dehydro-beta-L-rhamnose <=> dTDP-L-rhamnose. dTDP-L-rhamnose + NADP+ <=> dTDP-4-dehydro-beta-L-rhamnose + NADPH + H+ (R02777, EC 1.1.1.133). Catalysed by dTDP-4-dehydrorhamnose reductase: rfbD (G5B39_04105).

Reaction sequence 8:
1) Chorismate <=> Prephenate (R01715, EC 5.4.99.5). Catalysed by chorismate mutase: G5B39_12935.
2) Prephenate <=> Phenylpyruvate. Prephenate <=> Phenylpyruvate + H2O + CO2 (R01373, EC 4.2.1.51). Catalysed by prephenate dehydratase: G5B39_12760.
3) Phenylpyruvate <=> L-Phenylalanine. L-Phenylalanine + 2-Oxoglutarate <=> Phenylpyruvate + L-Glutamate (R00694, EC 2.6.1.1, 2.6.1.57, 2.6.1.9). Catalysed by aspartate aminotransferase: G5B39_08440; histidinol-phosphate aminotransferase: G5B39_00450, G5B39_01265; aromatic-amino-acid transaminase: G5B39_13910.

Reaction sequence 9:
1) Dimethylallyl diphosphate + Isopentenyl diphosphate <=> Geranyl diphosphate. Dimethylallyl diphosphate + Isopentenyl diphosphate <=> Diphosphate + Geranyl diphosphate (R01658, EC 2.5.1.1). Catalysed by farnesyl diphosphate synthase: G5B39_02680; geranylgeranyl diphosphate synthase, type II: G5B39_11895.
2) Geranyl diphosphate + Isopentenyl diphosphate <=> trans,trans-Farnesyl diphosphate. Geranyl diphosphate + Isopentenyl diphosphate <=> Diphosphate + trans,trans-Farnesyl diphosphate (R02003, EC 2.5.1.10). Catalysed by farnesyl diphosphate synthase: G5B39_02680; geranylgeranyl diphosphate synthase, type II: G5B39_11895.
3) trans,trans-Farnesyl diphosphate + Isopentenyl diphosphate <=> Geranylgeranyl diphosphate. trans,trans-Farnesyl diphosphate + Isopentenyl diphosphate <=> Diphosphate + Geranylgeranyl diphosphate (R02061, EC 2.5.1.29). Catalysed by geranylgeranyl diphosphate synthase, type II: G5B39_11895.

Reaction sequence 10:
1) Chorismate <=> Prephenate. Reaction R01715 (G5B39_12935), as in step 1 of reaction sequence 8.
2) Prephenate <=> L-Arogenate. Oxaloacetate + L-Arogenate <=> L-Aspartate + Prephenate (R01731, EC 2.6.1.57). Catalysed by aromatic-amino-acid transaminase: G5B39_13910.
3) L-Arogenate <=> L-Tyrosine. L-Arogenate + NAD+ <=> L-Tyrosine + CO2 + NADH + H+ (R00732, EC 1.3.1.43). Catalysed by cyclohexadieny/prephenate dehydrogenase: G5B39_00445.

Reaction sequence 11:
1) L-Serine <=> O-Acetyl-L-serine. L-Serine + Acetyl-CoA <=> O-Acetyl-L-serine + CoA (R00586, EC 2.3.1.30). Catalysed by serine O-acetyltransferase: cysE (G5B39_06610), G5B39_16645.
2) O-Acetyl-L-serine + Hydrogen sulfide <=> L-Cysteine. O-Acetyl-L-serine + Hydrogen sulfide <=> L-Cysteine + Acetate (R00897, EC 2.5.1.47). Catalysed by cysteine synthase: G5B39_11640.

Reaction sequence 12 (genes listed for only part of it):
1) 5-Phospho-alpha-D-ribose 1-diphosphate <=> 1-(5-Phospho-D-ribosyl)-ATP. 1-(5-Phospho-D-ribosyl)-ATP + Diphosphate <=> ATP + 5-Phospho-alpha-D-ribose 1-diphosphate (R01071, EC 2.4.2.17). Catalysed by ATP phosphoribosyltransferase: G5B39_05470; ATP phosphoribosyltransferase regulatory subunit: G5B39_05465.
2) 1-(5-Phospho-D-ribosyl)-ATP <=> Phosphoribosyl-AMP. 1-(5-Phospho-D-ribosyl)-ATP + H2O <=> Phosphoribosyl-AMP + Diphosphate (R04035, EC 3.6.1.31). Catalysed by phosphoribosyl-ATP pyrophosphohydrolase: G5B39_06425.
3) Phosphoribosyl-AMP <=> 5-(5-Phospho-D-ribosylaminoformimino)-1-(5-phosphoribosyl)-imidazole-4-carboxamide. Phosphoribosyl-AMP + H2O <=> 5-(5-Phospho-D-ribosylaminoformimino)-1-(5-phosphoribosyl)-imidazole-4-carboxamide (R04037, EC 3.5.4.19). Catalysed by phosphoribosyl-AMP cyclohydrolase: hisI (G5B39_06265).
4) 5-(5-Phospho-D-ribosylaminoformimino)-1-(5-phosphoribosyl)-imidazole-4-carboxamide <=> N-(5'-Phospho-D-1'-ribulosylformimino)-5-amino-1-(5''-phospho-D-ribosyl)-4-imidazolecarboxamide (R04640, EC 5.3.1.16). Catalysed by phosphoribosylformimino-5-aminoimidazole carboxamide ribotide isomerase: hisA (G5B39_12465).
5) N-(5'-Phospho-D-1'-ribulosylformimino)-5-amino-1-(5''-phospho-D-ribosyl)-4-imidazolecarboxamide <=> D-erythro-1-(Imidazol-4-yl)glycerol 3-phosphate. N-(5'-Phospho-D-1'-ribulosylformimino)-5-amino-1-(5''-phospho-D-ribosyl)-4-imidazolecarboxamide + L-Glutamine <=> D-erythro-1-(Imidazol-4-yl)glycerol 3-phosphate + 1-(5'-Phosphoribosyl)-5-amino-4-imidazolecarboxamide + L-Glutamate (R04558, EC 4.3.2.10). Catalysed by imidazole glycerol-phosphate synthase subunit HisF: hisF (G5B39_06430), hisF (G5B39_16640); imidazole glycerol-phosphate synthase subunit HisH: hisH (G5B39_12455), hisH (G5B39_16635).
6) D-erythro-1-(Imidazol-4-yl)glycerol 3-phosphate <=> 3-(Imidazol-4-yl)-2-oxopropyl phosphate. D-erythro-1-(Imidazol-4-yl)glycerol 3-phosphate <=> 3-(Imidazol-4-yl)-2-oxopropyl phosphate + H2O (R03457, EC 4.2.1.19). Catalysed by imidazoleglycerol-phosphate dehydratase: hisB (G5B39_12450).
7) 3-(Imidazol-4-yl)-2-oxopropyl phosphate <=> L-Histidinol phosphate. L-Histidinol phosphate + 2-Oxoglutarate <=> 3-(Imidazol-4-yl)-2-oxopropyl phosphate + L-Glutamate (R03243, EC 2.6.1.9). Catalysed by histidinol-phosphate aminotransferase: G5B39_00450, G5B39_01265.
8) L-Histidinol phosphate <=> L-Histidinol. Reaction R03013.
9) L-Histidinol <=> L-Histidinal. L-Histidinol + NAD+ <=> L-Histidinal + NADH + H+ (R03012, EC 1.1.1.23). Catalysed by histidinol dehydrogenase: hisD (G5B39_12230).
10) L-Histidinal <=> L-Histidine. L-Histidinal + H2O + NAD+ <=> L-Histidine + NADH + H+ (R01163, EC 1.1.1.23). Catalysed by histidinol dehydrogenase: hisD.

Reaction sequence 13 (genes listed for only part of it):
1) GTP <=> 2,5-Diamino-6-(5-phospho-D-ribosylamino)pyrimidin-4(3H)-one. GTP + 4 H2O <=> Formate + 2,5-Diamino-6-(5-phospho-D-ribosylamino)pyrimidin-4(3H)-one + 2 Orthophosphate (R00425, EC 3.5.4.25). Catalysed by GTP cyclohydrolase II: ribA (G5B39_03460); 3,4-dihydroxy 2-butanone 4-phosphate synthase / GTP cyclohydrolase II: ribB (G5B39_09490).
2) 2,5-Diamino-6-(5-phospho-D-ribosylamino)pyrimidin-4(3H)-one <=> 5-Amino-6-(5'-phosphoribosylamino)uracil. 2,5-Diamino-6-(5-phospho-D-ribosylamino)pyrimidin-4(3H)-one + H2O <=> 5-Amino-6-(5'-phosphoribosylamino)uracil + Ammonia (R03459, EC 3.5.4.26). Catalysed by diaminohydroxyphosphoribosylaminopyrimidine deaminase / 5-amino-6-(5-phosphoribosylamino)uracil reductase: ribD (G5B39_09690), G5B39_13385.
3) 5-Amino-6-(5'-phosphoribosylamino)uracil <=> 5-Amino-6-(5'-phospho-D-ribitylamino)uracil. 5-Amino-6-(5'-phospho-D-ribitylamino)uracil + NADP+ <=> 5-Amino-6-(5'-phosphoribosylamino)uracil + NADPH + H+ (R03458, EC 1.1.1.193). Catalysed by diaminohydroxyphosphoribosylaminopyrimidine deaminase / 5-amino-6-(5-phosphoribosylamino)uracil reductase: ribD, G5B39_13385.
4) 5-Amino-6-(5'-phospho-D-ribitylamino)uracil <=> 5-Amino-6-(1-D-ribitylamino)uracil. Reaction R07280.
5) New starting compound: D-Ribulose 5-phosphate <=> L-3,4-Dihydroxybutan-2-one 4-phosphate. D-Ribulose 5-phosphate <=> L-3,4-Dihydroxybutan-2-one 4-phosphate + Formate (R07281, EC 4.1.99.12). Catalysed by 3,4-dihydroxy 2-butanone 4-phosphate synthase / GTP cyclohydrolase II: ribB.
6) 5-Amino-6-(1-D-ribitylamino)uracil + L-3,4-Dihydroxybutan-2-one 4-phosphate <=> 6,7-Dimethyl-8-(D-ribityl)lumazine. 5-Amino-6-(1-D-ribitylamino)uracil + L-3,4-Dihydroxybutan-2-one 4-phosphate <=> 6,7-Dimethyl-8-(D-ribityl)lumazine + 2 H2O + Orthophosphate (R04457, EC 2.5.1.78). Catalysed by 6,7-dimethyl-8-ribityllumazine synthase: G5B39_09495, G5B39_14195.
7) 6,7-Dimethyl-8-(D-ribityl)lumazine <=> Riboflavin. 2 6,7-Dimethyl-8-(D-ribityl)lumazine <=> Riboflavin + 5-Amino-6-(1-D-ribitylamino)uracil (R00066, EC 2.5.1.9). Catalysed by riboflavin synthase: G5B39_09480.
8) Riboflavin <=> FMN. ATP + Riboflavin <=> ADP + FMN (R00549, EC 2.7.1.26). Catalysed by riboflavin kinase / FMN adenylyltransferase: G5B39_03390.
9) FMN <=> FAD. ATP + FMN <=> Diphosphate + FAD (R00161, EC 2.7.7.2). Catalysed by riboflavin kinase / FMN adenylyltransferase: G5B39_03390.

Reaction sequence 14 (genes listed for only part of it):
1) L-Glutamate <=> L-Glutamyl-tRNA(Glu). tRNA(Glu) + L-Glutamate + ATP <=> L-Glutamyl-tRNA(Glu) + Diphosphate + AMP (R05578, EC 6.1.1.17). Catalysed by glutamyl-tRNA synthetase: G5B39_00470, G5B39_12165.
2) L-Glutamyl-tRNA(Glu) <=> (S)-4-Amino-5-oxopentanoate. Reaction R04109.
3) (S)-4-Amino-5-oxopentanoate <=> 5-Aminolevulinate. Reaction R02272.
4) 5-Aminolevulinate <=> Porphobilinogen. 2 5-Aminolevulinate <=> Porphobilinogen + 2 H2O (R00036, EC 4.2.1.24). Catalysed by porphobilinogen synthase: hemB (G5B39_10690).
5) Porphobilinogen <=> Hydroxymethylbilane. 4 Porphobilinogen + H2O <=> Hydroxymethylbilane + 4 Ammonia (R00084, EC 2.5.1.61). Catalysed by hydroxymethylbilane synthase: hemC (G5B39_11225).
6) Hydroxymethylbilane <=> Uroporphyrinogen III. Hydroxymethylbilane <=> Uroporphyrinogen III + H2O (R03165, EC 4.2.1.75). Catalysed by uroporphyrinogen-III synthase: G5B39_02600.
7) Uroporphyrinogen III <=> Coproporphyrinogen III. Uroporphyrinogen III <=> Coproporphyrinogen III + 4 CO2 (R03197, EC 4.1.1.37). Catalysed by uroporphyrinogen decarboxylase: G5B39_11230.
8) Coproporphyrinogen III <=> Protoporphyrinogen IX. Coproporphyrinogen III + Oxygen <=> Protoporphyrinogen IX + 2 CO2 + 2 H2O (R03220, EC 1.3.3.3). Catalysed by coproporphyrinogen III oxidase: hemF (G5B39_12640). Alternatively: Coproporphyrinogen III + 2 S-Adenosyl-L-methionine <=> Protoporphyrinogen IX + 2 CO2 + 2 L-Methionine + 2 5'-Deoxyadenosine (R06895, EC 1.3.98.3). Catalysed by oxygen-independent coproporphyrinogen III oxidase: hemN (G5B39_12730).
9) Protoporphyrinogen IX => Protoporphyrin. Protoporphyrinogen IX + 3 Acceptor <=> Protoporphyrin + 3 Reduced acceptor (R12605, EC 1.3.99.-). Catalysed by protoporphyrinogen IX oxidase: hemJ (G5B39_02950).
10) Protoporphyrin <=> Heme. Protoporphyrin + Fe2+ <=> Heme + 2 H+ (R00310, EC 4.98.1.1). Catalysed by protoporphyrin/coproporphyrin ferrochelatase: G5B39_01750.

Reaction sequence 15 (genes listed for only part of it):
1) L-Aspartate <=> 4-Phospho-L-aspartate. ATP + L-Aspartate <=> ADP + 4-Phospho-L-aspartate (R00480, EC 2.7.2.4). Catalysed by aspartate kinase: G5B39_09450, G5B39_14765.
2) 4-Phospho-L-aspartate <=> L-Aspartate 4-semialdehyde. L-Aspartate 4-semialdehyde + Orthophosphate + NADP+ <=> 4-Phospho-L-aspartate + NADPH + H+ (R02291, EC 1.2.1.11). Catalysed by aspartate-semialdehyde dehydrogenase: G5B39_02150.
3) L-Aspartate 4-semialdehyde <=> (2S,4S)-4-Hydroxy-2,3,4,5-tetrahydrodipicolinate. L-Aspartate 4-semialdehyde + Pyruvate <=> (2S,4S)-4-Hydroxy-2,3,4,5-tetrahydrodipicolinate + H2O (R10147, EC 4.3.3.7). Catalysed by 4-hydroxy-tetrahydrodipicolinate synthase: G5B39_04000.
4) (2S,4S)-4-Hydroxy-2,3,4,5-tetrahydrodipicolinate <=> 2,3,4,5-Tetrahydrodipicolinate. 2,3,4,5-Tetrahydrodipicolinate + NAD+ + H2O <=> (2S,4S)-4-Hydroxy-2,3,4,5-tetrahydrodipicolinate + NADH + H+ (R04198, EC 1.17.1.8). Catalysed by 4-hydroxy-tetrahydrodipicolinate reductase: G5B39_03605. Alternatively: 2,3,4,5-Tetrahydrodipicolinate + NADP+ + H2O <=> (2S,4S)-4-Hydroxy-2,3,4,5-tetrahydrodipicolinate + NADPH + H+ (R04199, EC 1.17.1.8). Catalysed by 4-hydroxy-tetrahydrodipicolinate reductase: G5B39_03605.
5) 2,3,4,5-Tetrahydrodipicolinate <=> LL-2,6-Diaminoheptanedioate. Reaction R07613.
6) LL-2,6-Diaminoheptanedioate <=> meso-2,6-Diaminoheptanedioate (R02735, EC 5.1.1.7). Catalysed by diaminopimelate epimerase: G5B39_05645.
7) meso-2,6-Diaminoheptanedioate <=> L-Lysine. meso-2,6-Diaminoheptanedioate <=> L-Lysine + CO2 (R00451, EC 4.1.1.20). Catalysed by diaminopimelate decarboxylase: lysA (G5B39_01190).

Reaction sequence 16:
1) Chorismate <=> Anthranilate. Chorismate + Ammonia <=> Anthranilate + Pyruvate + H2O (R00985, EC 4.1.3.27). Catalysed by anthranilate synthase component II: G5B39_12130. Alternatively: Chorismate + L-Glutamine <=> Anthranilate + Pyruvate + L-Glutamate (R00986, EC 4.1.3.27). Catalysed by anthranilate synthase component II: G5B39_12130.
2) Anthranilate <=> N-(5-Phospho-D-ribosyl)anthranilate. N-(5-Phospho-D-ribosyl)anthranilate + Diphosphate <=> Anthranilate + 5-Phospho-alpha-D-ribose 1-diphosphate (R01073, EC 2.4.2.18). Catalysed by anthranilate phosphoribosyltransferase: trpD (G5B39_12135).
3) N-(5-Phospho-D-ribosyl)anthranilate <=> 1-(2-Carboxyphenylamino)-1-deoxy-D-ribulose 5-phosphate (R03509, EC 5.3.1.24). Catalysed by phosphoribosylanthranilate isomerase: G5B39_00240.
4) 1-(2-Carboxyphenylamino)-1-deoxy-D-ribulose 5-phosphate <=> Indoleglycerol phosphate. 1-(2-Carboxyphenylamino)-1-deoxy-D-ribulose 5-phosphate <=> Indoleglycerol phosphate + CO2 + H2O (R03508, EC 4.1.1.48). Catalysed by indole-3-glycerol phosphate synthase: trpC (G5B39_12140).
5) Indoleglycerol phosphate <=> L-Tryptophan. L-Serine + Indoleglycerol phosphate <=> L-Tryptophan + D-Glyceraldehyde 3-phosphate + H2O (R02722, EC 4.2.1.20). Catalysed by tryptophan synthase alpha chain: G5B39_12480; tryptophan synthase beta chain: trpB (G5B39_00235).

Reaction sequence 17 (genes listed for only part of it):
1) L-Glutamyl-tRNA(Glu) <=> (S)-4-Amino-5-oxopentanoate. Reaction R04109.
2) (S)-4-Amino-5-oxopentanoate <=> 5-Aminolevulinate. Reaction R02272.
3) 5-Aminolevulinate <=> Porphobilinogen. Reaction R00036 (hemB), as in step 4 of reaction sequence 14.
4) Porphobilinogen <=> Hydroxymethylbilane. Reaction R00084 (hemC), as in step 5 of reaction sequence 14.
5) Hydroxymethylbilane <=> Uroporphyrinogen III. Reaction R03165 (G5B39_02600), as in step 6 of reaction sequence 14.
6) Uroporphyrinogen III <=> Precorrin 2. 2 S-Adenosyl-L-methionine + Uroporphyrinogen III <=> 2 S-Adenosyl-L-homocysteine + Precorrin 2 (R03194, EC 2.1.1.107). Catalysed by uroporphyrin-III C-methyltransferase / precorrin-2 dehydrogenase / sirohydrochlorin ferrochelatase: cobA (G5B39_09625), cobA (G5B39_09885); uroporphyrin-III C-methyltransferase: cobA (G5B39_05705).
7) Precorrin 2 <=> Sirohydrochlorin. Precorrin 2 + NAD+ <=> Sirohydrochlorin + NADH + H+ (R03947, EC 1.3.1.76). Catalysed by uroporphyrin-III C-methyltransferase / precorrin-2 dehydrogenase / sirohydrochlorin ferrochelatase: cobA.
8) Sirohydrochlorin <=> Siroheme. Siroheme + 2 H+ <=> Fe2+ + Sirohydrochlorin (R02864, EC 4.99.1.4). Catalysed by uroporphyrin-III C-methyltransferase / precorrin-2 dehydrogenase / sirohydrochlorin ferrochelatase: cobA.

Reaction sequence 18 (genes listed for only part of it):
1) Acetyl-CoA + Oxaloacetate <=> Citrate. Citrate + CoA <=> Acetyl-CoA + H2O + Oxaloacetate (R00351, EC 2.3.3.1). Catalysed by citrate synthase: gltA (G5B39_12170).
2) Citrate <=> cis-Aconitate. Citrate <=> cis-Aconitate + H2O (R01325, EC 4.2.1.3). Catalysed by aconitate hydratase: acnA (G5B39_09770).
3) cis-Aconitate <=> Isocitrate. Isocitrate <=> cis-Aconitate + H2O (R01900, EC 4.2.1.3). Catalysed by aconitate hydratase: acnA.
4) Isocitrate <=> Glyoxylate. Reaction R00479.
5) Acetyl-CoA + Glyoxylate <=> (S)-Malate. (S)-Malate + CoA <=> Acetyl-CoA + H2O + Glyoxylate (R00472, EC 2.3.3.9). Catalysed by malate synthase: G5B39_14185.
6) (S)-Malate <=> Oxaloacetate. (S)-Malate + NAD+ <=> Oxaloacetate + NADH + H+ (R00342, EC 1.1.1.37). Catalysed by malate dehydrogenase: mdh (G5B39_05095).

Reaction sequence 19 (genes listed for only part of it):
1) Chorismate <=> 4-Hydroxybenzoate. Reaction R01302.
2) 4-Hydroxybenzoate + all-trans-Polyprenyl diphosphate <=> 4-Hydroxy-3-polyprenylbenzoate. all-trans-Polyprenyl diphosphate + 4-Hydroxybenzoate <=> 4-Hydroxy-3-polyprenylbenzoate + Diphosphate (R05000, EC 2.5.1.39). Catalysed by 4-hydroxybenzoate polyprenyltransferase: G5B39_04455.
3) 4-Hydroxy-3-polyprenylbenzoate <=> 2-Polyprenylphenol. Reaction R04985.
4) 2-Polyprenylphenol <=> 2-Polyprenyl-6-hydroxyphenol. Reaction R08768.

Name of this pathway: Biosynthesis of secondary metabolites - Rhodobacteraceae bacterium SC52
KEGG pathway faq01110
Class: Pathway map
